Cardiolipin synthase (gene CRLS1, UniProt Q9UJA2, HMDBP03379, locus 20p13-p12.3); also called CLS, Protein GCD10 homolog (part 56 of 79)

Organism: Homo sapiens

Pathways:
Cardiolipin Biosynthesis CL(i-13:0/a-17:0/a-17:0/i-13:0) (SMP55969); Cardiolipin Biosynthesis CL(i-13:0/a-17:0/a-17:0/i-14:0) (SMP55971); Cardiolipin Biosynthesis CL(i-13:0/a-17:0/a-17:0/i-15:0) (SMP55972); Cardiolipin Biosynthesis CL(i-13:0/a-17:0/a-17:0/i-16:0) (SMP55973); Cardiolipin Biosynthesis CL(i-13:0/a-17:0/a-17:0/i-17:0) (SMP55974); Cardiolipin Biosynthesis CL(i-13:0/a-17:0/a-17:0/i-18:0) (SMP55975); Cardiolipin Biosynthesis CL(i-13:0/a-17:0/a-17:0/i-19:0) (SMP55976); Cardiolipin Biosynthesis CL(i-13:0/a-17:0/a-17:0/i-20:0) (SMP55977); Cardiolipin Biosynthesis CL(i-13:0/a-17:0/a-17:0/i-22:0) (SMP55978); Cardiolipin Biosynthesis CL(i-13:0/a-17:0/a-17:0/i-24:0) (SMP55979); Cardiolipin Biosynthesis CL(i-13:0/a-17:0/a-21:0/18:2(9Z,11Z)) (SMP55980); Cardiolipin Biosynthesis CL(i-13:0/a-17:0/a-21:0/a-13:0) (SMP55981); Cardiolipin Biosynthesis CL(i-13:0/a-17:0/a-21:0/a-15:0) (SMP55982); Cardiolipin Biosynthesis CL(i-13:0/a-17:0/a-21:0/a-17:0) (SMP55983); Cardiolipin Biosynthesis CL(i-13:0/a-17:0/a-21:0/a-21:0) (SMP55984); Cardiolipin Biosynthesis CL(i-13:0/a-17:0/a-21:0/a-25:0) (SMP55987); Cardiolipin Biosynthesis CL(i-13:0/a-17:0/a-21:0/i-12:0) (SMP55988); Cardiolipin Biosynthesis CL(i-13:0/a-17:0/a-21:0/i-13:0) (SMP55989); Cardiolipin Biosynthesis CL(i-13:0/a-17:0/a-21:0/i-14:0) (SMP55990); Cardiolipin Biosynthesis CL(i-13:0/a-17:0/a-21:0/i-15:0) (SMP55991); Cardiolipin Biosynthesis CL(i-13:0/a-17:0/a-21:0/i-16:0) (SMP55992); Cardiolipin Biosynthesis CL(i-13:0/a-17:0/a-21:0/i-17:0) (SMP55993); Cardiolipin Biosynthesis CL(i-13:0/a-17:0/a-21:0/i-18:0) (SMP55994); Cardiolipin Biosynthesis CL(i-13:0/a-17:0/a-21:0/i-19:0) (SMP55995); Cardiolipin Biosynthesis CL(i-13:0/a-17:0/a-21:0/i-20:0) (SMP55996); Cardiolipin Biosynthesis CL(i-13:0/a-17:0/a-21:0/i-21:0) (SMP55997); Cardiolipin Biosynthesis CL(i-13:0/a-17:0/a-21:0/i-22:0) (SMP55998); Cardiolipin Biosynthesis CL(i-13:0/a-17:0/a-21:0/i-24:0) (SMP55999); Cardiolipin Biosynthesis CL(i-13:0/a-17:0/a-25:0/18:2(9Z,11Z)) (SMP56000); Cardiolipin Biosynthesis CL(i-13:0/a-17:0/a-25:0/a-13:0) (SMP56001); Cardiolipin Biosynthesis CL(i-13:0/a-17:0/a-25:0/a-15:0) (SMP56002); Cardiolipin Biosynthesis CL(i-13:0/a-17:0/a-25:0/a-17:0) (SMP56003); Cardiolipin Biosynthesis CL(i-13:0/a-17:0/a-25:0/a-21:0) (SMP56004); Cardiolipin Biosynthesis CL(i-13:0/a-17:0/a-25:0/a-25:0) (SMP56005); Cardiolipin Biosynthesis CL(i-13:0/a-17:0/a-25:0/i-12:0) (SMP56006); Cardiolipin Biosynthesis CL(i-13:0/a-17:0/a-25:0/i-13:0) (SMP56007); Cardiolipin Biosynthesis CL(i-13:0/a-17:0/a-25:0/i-14:0) (SMP56008); Cardiolipin Biosynthesis CL(i-13:0/a-17:0/a-25:0/i-15:0) (SMP56009); Cardiolipin Biosynthesis CL(i-13:0/a-17:0/a-25:0/i-16:0) (SMP56010); Cardiolipin Biosynthesis CL(i-13:0/a-17:0/a-25:0/i-17:0) (SMP56011); Cardiolipin Biosynthesis CL(i-13:0/a-17:0/a-25:0/i-18:0) (SMP56012); Cardiolipin Biosynthesis CL(i-13:0/a-17:0/a-25:0/i-19:0) (SMP56013); Cardiolipin Biosynthesis CL(i-13:0/a-17:0/a-25:0/i-20:0) (SMP56014); Cardiolipin Biosynthesis CL(i-13:0/a-17:0/a-25:0/i-21:0) (SMP56015); Cardiolipin Biosynthesis CL(i-13:0/a-17:0/a-25:0/i-22:0) (SMP56016); Cardiolipin Biosynthesis CL(i-13:0/a-17:0/a-25:0/i-24:0) (SMP56017); Cardiolipin Biosynthesis CL(i-13:0/a-17:0/i-12:0/18:2(9Z,11Z)) (SMP56018); Cardiolipin Biosynthesis CL(i-13:0/a-17:0/i-12:0/a-13:0) (SMP56019); Cardiolipin Biosynthesis CL(i-13:0/a-17:0/i-12:0/a-15:0) (SMP56020); Cardiolipin Biosynthesis CL(i-13:0/a-17:0/i-12:0/a-17:0) (SMP56021); Cardiolipin Biosynthesis CL(i-13:0/a-17:0/i-12:0/a-21:0) (SMP56022); Cardiolipin Biosynthesis CL(i-13:0/a-17:0/i-12:0/a-25:0) (SMP56023); Cardiolipin Biosynthesis CL(i-13:0/a-17:0/i-12:0/i-12:0) (SMP56024); Cardiolipin Biosynthesis CL(i-13:0/a-17:0/i-12:0/i-13:0) (SMP56025); Cardiolipin Biosynthesis CL(i-13:0/a-17:0/i-12:0/i-14:0) (SMP56026); Cardiolipin Biosynthesis CL(i-13:0/a-17:0/i-12:0/i-15:0) (SMP56027); Cardiolipin Biosynthesis CL(i-13:0/a-17:0/i-12:0/i-16:0) (SMP56028); Cardiolipin Biosynthesis CL(i-13:0/a-17:0/i-12:0/i-17:0) (SMP56029); Cardiolipin Biosynthesis CL(i-13:0/a-17:0/i-12:0/i-18:0) (SMP56030); Cardiolipin Biosynthesis CL(i-13:0/a-17:0/i-12:0/i-19:0) (SMP56031); Cardiolipin Biosynthesis CL(i-13:0/a-17:0/i-12:0/i-20:0) (SMP56032); Cardiolipin Biosynthesis CL(i-13:0/a-17:0/i-12:0/i-21:0) (SMP56033); Cardiolipin Biosynthesis CL(i-13:0/a-17:0/i-12:0/i-22:0) (SMP56034); Cardiolipin Biosynthesis CL(i-13:0/a-17:0/i-12:0/i-24:0) (SMP56035); Cardiolipin Biosynthesis CL(i-13:0/a-17:0/i-13:0/18:2(9Z,11Z)) (SMP56036); Cardiolipin Biosynthesis CL(i-13:0/a-17:0/i-13:0/a-13:0) (SMP56037); Cardiolipin Biosynthesis CL(i-13:0/a-17:0/i-13:0/a-15:0) (SMP56038); Cardiolipin Biosynthesis CL(i-13:0/a-17:0/i-13:0/a-17:0) (SMP56039); Cardiolipin Biosynthesis CL(i-13:0/a-17:0/i-13:0/a-21:0) (SMP56040); Cardiolipin Biosynthesis CL(i-13:0/a-17:0/i-13:0/a-25:0) (SMP56041); Cardiolipin Biosynthesis CL(i-13:0/a-17:0/i-13:0/i-12:0) (SMP56042); Cardiolipin Biosynthesis CL(i-13:0/a-17:0/i-13:0/i-13:0) (SMP56043); Cardiolipin Biosynthesis CL(i-13:0/a-17:0/i-13:0/i-14:0) (SMP56044); Cardiolipin Biosynthesis CL(i-13:0/a-17:0/i-13:0/i-15:0) (SMP56045); Cardiolipin Biosynthesis CL(i-13:0/a-17:0/i-13:0/i-16:0) (SMP56046); Cardiolipin Biosynthesis CL(i-13:0/a-17:0/i-13:0/i-17:0) (SMP56047); Cardiolipin Biosynthesis CL(i-13:0/a-17:0/i-13:0/i-18:0) (SMP56048); Cardiolipin Biosynthesis CL(i-13:0/a-17:0/i-13:0/i-19:0) (SMP56049); Cardiolipin Biosynthesis CL(i-13:0/a-17:0/i-13:0/i-20:0) (SMP56050); Cardiolipin Biosynthesis CL(i-13:0/a-17:0/i-13:0/i-21:0) (SMP56051); Cardiolipin Biosynthesis CL(i-13:0/a-17:0/i-13:0/i-22:0) (SMP56052); Cardiolipin Biosynthesis CL(i-13:0/a-17:0/i-13:0/i-24:0) (SMP56053); Cardiolipin Biosynthesis CL(i-13:0/a-17:0/i-14:0/18:2(9Z,11Z)) (SMP56054); Cardiolipin Biosynthesis CL(i-13:0/a-17:0/i-14:0/a-13:0) (SMP56055); Cardiolipin Biosynthesis CL(i-13:0/a-17:0/i-14:0/a-15:0) (SMP56056); Cardiolipin Biosynthesis CL(i-13:0/a-17:0/i-14:0/a-17:0) (SMP56057); Cardiolipin Biosynthesis CL(i-13:0/a-17:0/i-14:0/a-21:0) (SMP56058); Cardiolipin Biosynthesis CL(i-13:0/a-17:0/i-14:0/a-25:0) (SMP56059); Cardiolipin Biosynthesis CL(i-13:0/a-17:0/i-14:0/i-12:0) (SMP56060); Cardiolipin Biosynthesis CL(i-13:0/a-17:0/i-14:0/i-13:0) (SMP56061); Cardiolipin Biosynthesis CL(i-13:0/a-17:0/i-14:0/i-14:0) (SMP56062); Cardiolipin Biosynthesis CL(i-13:0/a-17:0/i-14:0/i-15:0) (SMP56063); Cardiolipin Biosynthesis CL(i-13:0/a-17:0/i-14:0/i-16:0) (SMP56064); Cardiolipin Biosynthesis CL(i-13:0/a-17:0/i-14:0/i-17:0) (SMP56065); Cardiolipin Biosynthesis CL(i-13:0/a-17:0/i-14:0/i-18:0) (SMP56066); Cardiolipin Biosynthesis CL(i-13:0/a-17:0/i-14:0/i-19:0) (SMP56067); Cardiolipin Biosynthesis CL(i-13:0/a-17:0/i-14:0/i-20:0) (SMP56068); Cardiolipin Biosynthesis CL(i-13:0/a-17:0/i-14:0/i-21:0) (SMP56069); Cardiolipin Biosynthesis CL(i-13:0/a-17:0/i-14:0/i-22:0) (SMP56070); Cardiolipin Biosynthesis CL(i-13:0/a-17:0/i-14:0/i-24:0) (SMP56071); Cardiolipin Biosynthesis CL(i-13:0/a-17:0/i-15:0/18:2(9Z,11Z)) (SMP56072); Cardiolipin Biosynthesis CL(i-13:0/a-17:0/i-15:0/a-13:0) (SMP56073); Cardiolipin Biosynthesis CL(i-13:0/a-17:0/i-15:0/a-15:0) (SMP56074); Cardiolipin Biosynthesis CL(i-13:0/a-17:0/i-15:0/a-17:0) (SMP56075); Cardiolipin Biosynthesis CL(i-13:0/a-17:0/i-15:0/a-21:0) (SMP56076); Cardiolipin Biosynthesis CL(i-13:0/a-17:0/i-15:0/a-25:0) (SMP56077); Cardiolipin Biosynthesis CL(i-13:0/a-17:0/i-15:0/i-12:0) (SMP56078); Cardiolipin Biosynthesis CL(i-13:0/a-17:0/i-15:0/i-13:0) (SMP56079); Cardiolipin Biosynthesis CL(i-13:0/a-17:0/i-15:0/i-14:0) (SMP56080); Cardiolipin Biosynthesis CL(i-13:0/a-17:0/i-15:0/i-15:0) (SMP56081); Cardiolipin Biosynthesis CL(i-13:0/a-17:0/i-15:0/i-16:0) (SMP56082); Cardiolipin Biosynthesis CL(i-13:0/a-17:0/i-15:0/i-17:0) (SMP56083); Cardiolipin Biosynthesis CL(i-13:0/a-17:0/i-15:0/i-18:0) (SMP56084); Cardiolipin Biosynthesis CL(i-13:0/a-17:0/i-15:0/i-19:0) (SMP56085); Cardiolipin Biosynthesis CL(i-13:0/a-17:0/i-15:0/i-20:0) (SMP56086); Cardiolipin Biosynthesis CL(i-13:0/a-17:0/i-15:0/i-21:0) (SMP56087); Cardiolipin Biosynthesis CL(i-13:0/a-17:0/i-15:0/i-22:0) (SMP56088); Cardiolipin Biosynthesis CL(i-13:0/a-17:0/i-15:0/i-24:0) (SMP56089); Cardiolipin Biosynthesis CL(i-13:0/a-17:0/i-16:0/18:2(9Z,11Z)) (SMP56090); Cardiolipin Biosynthesis CL(i-13:0/a-17:0/i-16:0/a-13:0) (SMP56091); Cardiolipin Biosynthesis CL(i-13:0/a-17:0/i-16:0/a-15:0) (SMP56092); Cardiolipin Biosynthesis CL(i-13:0/a-17:0/i-16:0/a-17:0) (SMP56093); Cardiolipin Biosynthesis CL(i-13:0/a-17:0/i-16:0/a-21:0) (SMP56094); Cardiolipin Biosynthesis CL(i-13:0/a-17:0/i-16:0/a-25:0) (SMP56095); Cardiolipin Biosynthesis CL(i-13:0/a-17:0/i-16:0/i-12:0) (SMP56096); Cardiolipin Biosynthesis CL(i-13:0/a-17:0/i-16:0/i-13:0) (SMP56097); Cardiolipin Biosynthesis CL(i-13:0/a-17:0/i-16:0/i-14:0) (SMP56098); Cardiolipin Biosynthesis CL(i-13:0/a-17:0/i-16:0/i-15:0) (SMP56099); Cardiolipin Biosynthesis CL(i-13:0/a-17:0/i-16:0/i-16:0) (SMP56100); Cardiolipin Biosynthesis CL(i-13:0/a-17:0/i-16:0/i-17:0) (SMP56101); Cardiolipin Biosynthesis CL(i-13:0/a-17:0/i-16:0/i-18:0) (SMP56102); Cardiolipin Biosynthesis CL(i-13:0/a-17:0/i-16:0/i-19:0) (SMP56103); Cardiolipin Biosynthesis CL(i-13:0/a-17:0/i-16:0/i-20:0) (SMP56104); Cardiolipin Biosynthesis CL(i-13:0/a-17:0/i-16:0/i-21:0) (SMP56105); Cardiolipin Biosynthesis CL(i-13:0/a-17:0/i-16:0/i-22:0) (SMP56106); Cardiolipin Biosynthesis CL(i-13:0/a-17:0/i-16:0/i-24:0) (SMP56107); Cardiolipin Biosynthesis CL(i-13:0/a-17:0/i-17:0/18:2(9Z,11Z)) (SMP56108); Cardiolipin Biosynthesis CL(i-13:0/a-17:0/i-17:0/a-13:0) (SMP56109); Cardiolipin Biosynthesis CL(i-13:0/a-17:0/i-17:0/a-15:0) (SMP56110); Cardiolipin Biosynthesis CL(i-13:0/a-17:0/i-17:0/a-17:0) (SMP56111); Cardiolipin Biosynthesis CL(i-13:0/a-17:0/i-17:0/a-21:0) (SMP56112); Cardiolipin Biosynthesis CL(i-13:0/a-17:0/i-17:0/a-25:0) (SMP56113); Cardiolipin Biosynthesis CL(i-13:0/a-17:0/i-17:0/i-12:0) (SMP56114); Cardiolipin Biosynthesis CL(i-13:0/a-17:0/i-17:0/i-13:0) (SMP56115); Cardiolipin Biosynthesis CL(i-13:0/a-17:0/i-17:0/i-14:0) (SMP56116); Cardiolipin Biosynthesis CL(i-13:0/a-17:0/i-17:0/i-15:0) (SMP56117); Cardiolipin Biosynthesis CL(i-13:0/a-17:0/i-17:0/i-16:0) (SMP56118); Cardiolipin Biosynthesis CL(i-13:0/a-17:0/i-17:0/i-17:0) (SMP56119); Cardiolipin Biosynthesis CL(i-13:0/a-17:0/i-17:0/i-18:0) (SMP56120); Cardiolipin Biosynthesis CL(i-13:0/a-17:0/i-17:0/i-19:0) (SMP56121); Cardiolipin Biosynthesis CL(i-13:0/a-17:0/i-17:0/i-20:0) (SMP56122); Cardiolipin Biosynthesis CL(i-13:0/a-17:0/i-17:0/i-21:0) (SMP56123); Cardiolipin Biosynthesis CL(i-13:0/a-17:0/i-17:0/i-22:0) (SMP56124); Cardiolipin Biosynthesis CL(i-13:0/a-17:0/i-17:0/i-24:0) (SMP56125); Cardiolipin Biosynthesis CL(i-13:0/a-17:0/i-18:0/18:2(9Z,11Z)) (SMP56126); Cardiolipin Biosynthesis CL(i-13:0/a-17:0/i-18:0/a-13:0) (SMP56127); Cardiolipin Biosynthesis CL(i-13:0/a-17:0/i-18:0/a-15:0) (SMP56128); Cardiolipin Biosynthesis CL(i-13:0/a-17:0/i-18:0/a-17:0) (SMP56129); Cardiolipin Biosynthesis CL(i-13:0/a-17:0/i-18:0/a-21:0) (SMP56130); Cardiolipin Biosynthesis CL(i-13:0/a-17:0/i-18:0/a-25:0) (SMP56131); Cardiolipin Biosynthesis CL(i-13:0/a-17:0/i-18:0/i-12:0) (SMP56132); Cardiolipin Biosynthesis CL(i-13:0/a-17:0/i-18:0/i-13:0) (SMP56133); Cardiolipin Biosynthesis CL(i-13:0/a-17:0/i-18:0/i-14:0) (SMP56134); Cardiolipin Biosynthesis CL(i-13:0/a-17:0/i-18:0/i-15:0) (SMP56135); Cardiolipin Biosynthesis CL(i-13:0/a-17:0/i-18:0/i-16:0) (SMP56136); Cardiolipin Biosynthesis CL(i-13:0/a-17:0/i-18:0/i-17:0) (SMP56137); Cardiolipin Biosynthesis CL(i-13:0/a-17:0/i-18:0/i-18:0) (SMP56138); Cardiolipin Biosynthesis CL(i-13:0/a-17:0/i-18:0/i-19:0) (SMP56139); Cardiolipin Biosynthesis CL(i-13:0/a-17:0/i-18:0/i-20:0) (SMP56140); Cardiolipin Biosynthesis CL(i-13:0/a-17:0/i-18:0/i-21:0) (SMP56141); Cardiolipin Biosynthesis CL(i-13:0/a-17:0/i-18:0/i-22:0) (SMP56142); Cardiolipin Biosynthesis CL(i-13:0/a-17:0/i-18:0/i-24:0) (SMP56143); Cardiolipin Biosynthesis CL(i-13:0/a-17:0/i-19:0/18:2(9Z,11Z)) (SMP56144); Cardiolipin Biosynthesis CL(i-13:0/a-17:0/i-19:0/a-13:0) (SMP56145); Cardiolipin Biosynthesis CL(i-13:0/a-17:0/i-19:0/a-15:0) (SMP56146); Cardiolipin Biosynthesis CL(i-13:0/a-17:0/i-19:0/a-17:0) (SMP56147); Cardiolipin Biosynthesis CL(i-13:0/a-17:0/i-19:0/a-21:0) (SMP56148); Cardiolipin Biosynthesis CL(i-13:0/a-17:0/i-19:0/a-25:0) (SMP56149); Cardiolipin Biosynthesis CL(i-13:0/a-17:0/i-19:0/i-12:0) (SMP56150); Cardiolipin Biosynthesis CL(i-13:0/a-17:0/i-19:0/i-13:0) (SMP56151); Cardiolipin Biosynthesis CL(i-13:0/a-17:0/i-19:0/i-14:0) (SMP56152); Cardiolipin Biosynthesis CL(i-13:0/a-17:0/i-19:0/i-15:0) (SMP56153); Cardiolipin Biosynthesis CL(i-13:0/a-17:0/i-19:0/i-16:0) (SMP56154); Cardiolipin Biosynthesis CL(i-13:0/a-17:0/i-19:0/i-17:0) (SMP56155); Cardiolipin Biosynthesis CL(i-13:0/a-17:0/i-19:0/i-18:0) (SMP56156); Cardiolipin Biosynthesis CL(i-13:0/a-17:0/i-19:0/i-19:0) (SMP56157); Cardiolipin Biosynthesis CL(i-13:0/a-17:0/i-19:0/i-20:0) (SMP56158); Cardiolipin Biosynthesis CL(i-13:0/a-17:0/i-19:0/i-21:0) (SMP56159); Cardiolipin Biosynthesis CL(i-13:0/a-17:0/i-19:0/i-22:0) (SMP56160); Cardiolipin Biosynthesis CL(i-13:0/a-17:0/i-19:0/i-24:0) (SMP56161); Cardiolipin Biosynthesis CL(i-13:0/a-17:0/i-20:0/18:2(9Z,11Z)) (SMP56162); Cardiolipin Biosynthesis CL(i-13:0/a-17:0/i-20:0/a-13:0) (SMP56163); Cardiolipin Biosynthesis CL(i-13:0/a-17:0/i-20:0/a-15:0) (SMP56164); Cardiolipin Biosynthesis CL(i-13:0/a-17:0/i-20:0/a-17:0) (SMP56165); Cardiolipin Biosynthesis CL(i-13:0/a-17:0/i-20:0/a-21:0) (SMP56166); Cardiolipin Biosynthesis CL(i-13:0/a-17:0/i-20:0/a-25:0) (SMP56167); Cardiolipin Biosynthesis CL(i-13:0/a-17:0/i-20:0/i-12:0) (SMP56168); Cardiolipin Biosynthesis CL(i-13:0/a-17:0/i-20:0/i-13:0) (SMP56169); Cardiolipin Biosynthesis CL(i-13:0/a-17:0/i-20:0/i-14:0) (SMP56170); Cardiolipin Biosynthesis CL(i-13:0/a-17:0/i-20:0/i-15:0) (SMP56171); Cardiolipin Biosynthesis CL(i-13:0/a-17:0/i-20:0/i-16:0) (SMP56172); Cardiolipin Biosynthesis CL(i-13:0/a-17:0/i-20:0/i-17:0) (SMP56173); Cardiolipin Biosynthesis CL(i-13:0/a-17:0/i-20:0/i-18:0) (SMP56174); Cardiolipin Biosynthesis CL(i-13:0/a-17:0/i-20:0/i-19:0) (SMP56175); Cardiolipin Biosynthesis CL(i-13:0/a-17:0/i-20:0/i-20:0) (SMP56176); Cardiolipin Biosynthesis CL(i-13:0/a-17:0/i-20:0/i-21:0) (SMP56177); Cardiolipin Biosynthesis CL(i-13:0/a-17:0/i-20:0/i-22:0) (SMP56178); Cardiolipin Biosynthesis CL(i-13:0/a-17:0/i-20:0/i-24:0) (SMP56179); Cardiolipin Biosynthesis CL(i-13:0/a-17:0/i-21:0/18:2(9Z,11Z)) (SMP56180); Cardiolipin Biosynthesis CL(i-13:0/a-17:0/i-21:0/a-13:0) (SMP56181); Cardiolipin Biosynthesis CL(i-13:0/a-17:0/i-21:0/a-15:0) (SMP56182); Cardiolipin Biosynthesis CL(i-13:0/a-17:0/i-21:0/a-17:0) (SMP56183); Cardiolipin Biosynthesis CL(i-13:0/a-17:0/i-21:0/a-21:0) (SMP56184); Cardiolipin Biosynthesis CL(i-13:0/a-17:0/i-21:0/a-25:0) (SMP56185); Cardiolipin Biosynthesis CL(i-13:0/a-17:0/i-21:0/i-12:0) (SMP56186); Cardiolipin Biosynthesis CL(i-13:0/a-17:0/i-21:0/i-13:0) (SMP56187); Cardiolipin Biosynthesis CL(i-13:0/a-17:0/i-21:0/i-14:0) (SMP56188); Cardiolipin Biosynthesis CL(i-13:0/a-17:0/i-21:0/i-15:0) (SMP56189); Cardiolipin Biosynthesis CL(i-13:0/a-17:0/i-21:0/i-16:0) (SMP56190); Cardiolipin Biosynthesis CL(i-13:0/a-17:0/i-21:0/i-17:0) (SMP56191); Cardiolipin Biosynthesis CL(i-13:0/a-17:0/i-21:0/i-18:0) (SMP56192); Cardiolipin Biosynthesis CL(i-13:0/a-17:0/i-21:0/i-19:0) (SMP56193); Cardiolipin Biosynthesis CL(i-13:0/a-17:0/i-21:0/i-20:0) (SMP56194); Cardiolipin Biosynthesis CL(i-13:0/a-17:0/i-21:0/i-21:0) (SMP56195); Cardiolipin Biosynthesis CL(i-13:0/a-17:0/i-21:0/i-22:0) (SMP56196); Cardiolipin Biosynthesis CL(i-13:0/a-17:0/i-21:0/i-24:0) (SMP56197); Cardiolipin Biosynthesis CL(i-13:0/a-17:0/i-22:0/18:2(9Z,11Z)) (SMP56198); Cardiolipin Biosynthesis CL(i-13:0/a-17:0/i-22:0/a-13:0) (SMP56199); Cardiolipin Biosynthesis CL(i-13:0/a-17:0/i-22:0/a-15:0) (SMP56200); Cardiolipin Biosynthesis CL(i-13:0/a-17:0/i-22:0/a-17:0) (SMP56201); Cardiolipin Biosynthesis CL(i-13:0/a-17:0/i-22:0/a-21:0) (SMP56202); Cardiolipin Biosynthesis CL(i-13:0/a-17:0/i-22:0/a-25:0) (SMP56203); Cardiolipin Biosynthesis CL(i-13:0/a-17:0/i-22:0/i-12:0) (SMP56204); Cardiolipin Biosynthesis CL(i-13:0/a-17:0/i-22:0/i-13:0) (SMP56205); Cardiolipin Biosynthesis CL(i-13:0/a-17:0/i-22:0/i-14:0) (SMP56206); Cardiolipin Biosynthesis CL(i-13:0/a-17:0/i-22:0/i-15:0) (SMP56207); Cardiolipin Biosynthesis CL(i-13:0/a-17:0/i-22:0/i-16:0) (SMP56208); Cardiolipin Biosynthesis CL(i-13:0/a-17:0/i-22:0/i-17:0) (SMP56209); Cardiolipin Biosynthesis CL(i-13:0/a-17:0/i-22:0/i-18:0) (SMP56210); Cardiolipin Biosynthesis CL(i-13:0/a-17:0/i-22:0/i-19:0) (SMP56211); Cardiolipin Biosynthesis CL(i-13:0/a-17:0/i-22:0/i-20:0) (SMP56212); Cardiolipin Biosynthesis CL(i-13:0/a-17:0/i-22:0/i-21:0) (SMP56213); Cardiolipin Biosynthesis CL(i-13:0/a-17:0/i-22:0/i-22:0) (SMP56214); Cardiolipin Biosynthesis CL(i-13:0/a-17:0/i-22:0/i-24:0) (SMP56215); Cardiolipin Biosynthesis CL(i-13:0/a-17:0/i-24:0/18:2(9Z,11Z)) (SMP56216); Cardiolipin Biosynthesis CL(i-13:0/a-17:0/i-24:0/a-13:0) (SMP56217); Cardiolipin Biosynthesis CL(i-13:0/a-17:0/i-24:0/a-15:0) (SMP56218); Cardiolipin Biosynthesis CL(i-13:0/a-17:0/i-24:0/a-17:0) (SMP56219); Cardiolipin Biosynthesis CL(i-13:0/a-17:0/i-24:0/a-21:0) (SMP56220); Cardiolipin Biosynthesis CL(i-13:0/a-17:0/i-24:0/a-25:0) (SMP56221); Cardiolipin Biosynthesis CL(i-13:0/a-17:0/i-24:0/i-12:0) (SMP56222); Cardiolipin Biosynthesis CL(i-13:0/a-17:0/i-24:0/i-13:0) (SMP56223); Cardiolipin Biosynthesis CL(i-13:0/a-17:0/i-24:0/i-14:0) (SMP56224); Cardiolipin Biosynthesis CL(i-13:0/a-17:0/i-24:0/i-15:0) (SMP56225); Cardiolipin Biosynthesis CL(i-13:0/a-17:0/i-24:0/i-16:0) (SMP56226); Cardiolipin Biosynthesis CL(i-13:0/a-17:0/i-24:0/i-17:0) (SMP56227); Cardiolipin Biosynthesis CL(i-13:0/a-17:0/i-24:0/i-18:0) (SMP56228); Cardiolipin Biosynthesis CL(i-13:0/a-17:0/i-24:0/i-19:0) (SMP56229); Cardiolipin Biosynthesis CL(i-13:0/a-17:0/i-24:0/i-20:0) (SMP56230); Cardiolipin Biosynthesis CL(i-13:0/a-17:0/i-24:0/i-21:0) (SMP56231); Cardiolipin Biosynthesis CL(i-13:0/a-17:0/i-24:0/i-22:0) (SMP56232); Cardiolipin Biosynthesis CL(i-13:0/a-17:0/i-24:0/i-24:0) (SMP56233); Cardiolipin Biosynthesis CL(i-13:0/a-21:0/18:2(9Z,11Z)/18:2(9Z,11Z)) (SMP56234); Cardiolipin Biosynthesis CL(i-13:0/a-21:0/18:2(9Z,11Z)/a-13:0) (SMP56235); Cardiolipin Biosynthesis CL(i-13:0/a-21:0/18:2(9Z,11Z)/a-15:0) (SMP56236); Cardiolipin Biosynthesis CL(i-13:0/a-21:0/18:2(9Z,11Z)/a-17:0) (SMP56237); Cardiolipin Biosynthesis CL(i-13:0/a-21:0/18:2(9Z,11Z)/a-21:0) (SMP56238); Cardiolipin Biosynthesis CL(i-13:0/a-21:0/18:2(9Z,11Z)/a-25:0) (SMP56239); Cardiolipin Biosynthesis CL(i-13:0/a-21:0/18:2(9Z,11Z)/i-12:0) (SMP56240); Cardiolipin Biosynthesis CL(i-13:0/a-21:0/18:2(9Z,11Z)/i-13:0) (SMP56241); Cardiolipin Biosynthesis CL(i-13:0/a-21:0/18:2(9Z,11Z)/i-14:0) (SMP56242); Cardiolipin Biosynthesis CL(i-13:0/a-21:0/18:2(9Z,11Z)/i-15:0) (SMP56243); Cardiolipin Biosynthesis CL(i-13:0/a-21:0/18:2(9Z,11Z)/i-16:0) (SMP56244); Cardiolipin Biosynthesis CL(i-13:0/a-21:0/18:2(9Z,11Z)/i-17:0) (SMP56245); Cardiolipin Biosynthesis CL(i-13:0/a-21:0/18:2(9Z,11Z)/i-18:0) (SMP56246); Cardiolipin Biosynthesis CL(i-13:0/a-21:0/18:2(9Z,11Z)/i-19:0) (SMP56247); Cardiolipin Biosynthesis CL(i-13:0/a-21:0/18:2(9Z,11Z)/i-20:0) (SMP56248); Cardiolipin Biosynthesis CL(i-13:0/a-21:0/18:2(9Z,11Z)/i-21:0) (SMP56249); Cardiolipin Biosynthesis CL(i-13:0/a-21:0/18:2(9Z,11Z)/i-22:0) (SMP56250); Cardiolipin Biosynthesis CL(i-13:0/a-21:0/18:2(9Z,11Z)/i-24:0) (SMP56251); Cardiolipin Biosynthesis CL(i-13:0/a-21:0/a-13:0/18:2(9Z,11Z)) (SMP56252); Cardiolipin Biosynthesis CL(i-13:0/a-21:0/a-13:0/a-13:0) (SMP56253); Cardiolipin Biosynthesis CL(i-13:0/a-21:0/a-13:0/a-15:0) (SMP56254); Cardiolipin Biosynthesis CL(i-13:0/a-21:0/a-13:0/a-17:0) (SMP56255); Cardiolipin Biosynthesis CL(i-13:0/a-21:0/a-13:0/a-21:0) (SMP56256); Cardiolipin Biosynthesis CL(i-13:0/a-21:0/a-13:0/a-25:0) (SMP56257); Cardiolipin Biosynthesis CL(i-13:0/a-21:0/a-13:0/i-12:0) (SMP56258); Cardiolipin Biosynthesis CL(i-13:0/a-21:0/a-13:0/i-13:0) (SMP56259); Cardiolipin Biosynthesis CL(i-13:0/a-21:0/a-13:0/i-14:0) (SMP56260); Cardiolipin Biosynthesis CL(i-13:0/a-21:0/a-13:0/i-15:0) (SMP56261); Cardiolipin Biosynthesis CL(i-13:0/a-21:0/a-13:0/i-16:0) (SMP56262); Cardiolipin Biosynthesis CL(i-13:0/a-21:0/a-13:0/i-17:0) (SMP56263); Cardiolipin Biosynthesis CL(i-13:0/a-21:0/a-13:0/i-18:0) (SMP56264); Cardiolipin Biosynthesis CL(i-13:0/a-21:0/a-13:0/i-19:0) (SMP56265); Cardiolipin Biosynthesis CL(i-13:0/a-21:0/a-13:0/i-20:0) (SMP56266); Cardiolipin Biosynthesis CL(i-13:0/a-21:0/a-13:0/i-21:0) (SMP56267); Cardiolipin Biosynthesis CL(i-13:0/a-21:0/a-13:0/i-22:0) (SMP56268); Cardiolipin Biosynthesis CL(i-13:0/a-21:0/a-13:0/i-24:0) (SMP56269); Cardiolipin Biosynthesis CL(i-13:0/a-21:0/a-15:0/18:2(9Z,11Z)) (SMP56270); Cardiolipin Biosynthesis CL(i-13:0/a-21:0/a-15:0/a-13:0) (SMP56271); Cardiolipin Biosynthesis CL(i-13:0/a-21:0/a-15:0/a-15:0) (SMP56272); Cardiolipin Biosynthesis CL(i-13:0/a-21:0/a-15:0/a-17:0) (SMP56273); Cardiolipin Biosynthesis CL(i-13:0/a-21:0/a-15:0/a-21:0) (SMP56274); Cardiolipin Biosynthesis CL(i-13:0/a-21:0/a-15:0/a-25:0) (SMP56275); Cardiolipin Biosynthesis CL(i-13:0/a-21:0/a-15:0/i-12:0) (SMP56276); Cardiolipin Biosynthesis CL(i-13:0/a-21:0/a-15:0/i-13:0) (SMP56277); Cardiolipin Biosynthesis CL(i-13:0/a-21:0/a-15:0/i-14:0) (SMP56278); Cardiolipin Biosynthesis CL(i-13:0/a-21:0/a-15:0/i-15:0) (SMP56279); Cardiolipin Biosynthesis CL(i-13:0/a-21:0/a-15:0/i-16:0) (SMP56280); Cardiolipin Biosynthesis CL(i-13:0/a-21:0/a-15:0/i-17:0) (SMP56281); Cardiolipin Biosynthesis CL(i-13:0/a-21:0/a-15:0/i-18:0) (SMP56282); Cardiolipin Biosynthesis CL(i-13:0/a-21:0/a-15:0/i-19:0) (SMP56283); Cardiolipin Biosynthesis CL(i-13:0/a-21:0/a-15:0/i-20:0) (SMP56284); Cardiolipin Biosynthesis CL(i-13:0/a-21:0/a-15:0/i-21:0) (SMP56285); Cardiolipin Biosynthesis CL(i-13:0/a-21:0/a-15:0/i-22:0) (SMP56286); Cardiolipin Biosynthesis CL(i-13:0/a-21:0/a-15:0/i-24:0) (SMP56287); Cardiolipin Biosynthesis CL(i-13:0/a-21:0/a-17:0/18:2(9Z,11Z)) (SMP56288); Cardiolipin Biosynthesis CL(i-13:0/a-21:0/a-17:0/a-13:0) (SMP56289); Cardiolipin Biosynthesis CL(i-13:0/a-21:0/a-17:0/a-15:0) (SMP56290); Cardiolipin Biosynthesis CL(i-13:0/a-21:0/a-17:0/a-17:0) (SMP56291)